# Biosynthesis of amino acids - Pseudomonas thivervalensis
KEGG pathway pthv01230
Organism: Pseudomonas thivervalensis (Prokaryotes > Bacteria > other Gammaproteobacteria > Pseudomonas)
The steps and any description are KEGG's general ones. This genome's genes are matched to them by orthology.
Only part of this genome's gene assignments is listed here.
Class: Pathway map

[Lysine biosynthesis, succinyl-DAP pathway, aspartate => lysine (module M00016, complete in this genome)]
1) L-Aspartate => 4-Phospho-L-aspartate. Reaction R00480.
2) 4-Phospho-L-aspartate => L-Aspartate 4-semialdehyde. L-Aspartate 4-semialdehyde + Orthophosphate + NADP+ <=> 4-Phospho-L-aspartate + NADPH + H+ (R02291, EC 1.2.1.11). Catalysed by aspartate-semialdehyde dehydrogenase: asd (CE140_00415).
3) L-Aspartate 4-semialdehyde => (2S,4S)-4-Hydroxy-2,3,4,5-tetrahydrodipicolinate. L-Aspartate 4-semialdehyde + Pyruvate <=> (2S,4S)-4-Hydroxy-2,3,4,5-tetrahydrodipicolinate + H2O (R10147, EC 4.3.3.7). Catalysed by 4-hydroxy-tetrahydrodipicolinate synthase: CE140_01025.
4) (2S,4S)-4-Hydroxy-2,3,4,5-tetrahydrodipicolinate => 2,3,4,5-Tetrahydrodipicolinate. Reaction R04198 or R04199.
5) 2,3,4,5-Tetrahydrodipicolinate => N-Succinyl-2-L-amino-6-oxoheptanedioate. Succinyl-CoA + 2,3,4,5-Tetrahydrodipicolinate + H2O <=> CoA + N-Succinyl-2-L-amino-6-oxoheptanedioate (R04365, EC 2.3.1.117). Catalysed by 2,3,4,5-tetrahydropyridine-2,6-dicarboxylate N-succinyltransferase: dapD (CE140_14205).
6) N-Succinyl-2-L-amino-6-oxoheptanedioate => N-Succinyl-LL-2,6-diaminoheptanedioate. Reaction R04475.
7) N-Succinyl-LL-2,6-diaminoheptanedioate => LL-2,6-Diaminoheptanedioate. Reaction R02734.
8) LL-2,6-Diaminoheptanedioate <=> meso-2,6-Diaminoheptanedioate (R02735, EC 5.1.1.7). Catalysed by diaminopimelate epimerase: CE140_00235.
9) meso-2,6-Diaminoheptanedioate => L-Lysine. meso-2,6-Diaminoheptanedioate <=> L-Lysine + CO2 (R00451, EC 4.1.1.20). Catalysed by diaminopimelate decarboxylase: lysA (CE140_27490).

[Glycolysis, core module involving three-carbon compounds (module M00002, complete in this genome)]
1) Glycerone phosphate <=> D-Glyceraldehyde 3-phosphate. D-Glyceraldehyde 3-phosphate <=> Glycerone phosphate (R01015, EC 5.3.1.1). Catalysed by triosephosphate isomerase (TIM): CE140_15570.
2) D-Glyceraldehyde 3-phosphate <=> 3-Phospho-D-glyceroyl phosphate. D-Glyceraldehyde 3-phosphate + Orthophosphate + NAD+ <=> 3-Phospho-D-glyceroyl phosphate + NADH + H+ (R01061, EC 1.2.1.12). Catalysed by glyceraldehyde 3-phosphate dehydrogenase (phosphorylating): gap (CE140_10495), gap (CE140_13420).
3) 3-Phospho-D-glyceroyl phosphate <=> 3-Phospho-D-glycerate. ATP + 3-Phospho-D-glycerate <=> ADP + 3-Phospho-D-glyceroyl phosphate (R01512, EC 2.7.2.3). Catalysed by phosphoglycerate kinase: pgk (CE140_26355).
4) 3-Phospho-D-glycerate <=> 2-Phospho-D-glycerate. Reaction R01518.
5) 2-Phospho-D-glycerate <=> Phosphoenolpyruvate. Reaction R00658.
6) Phosphoenolpyruvate => Pyruvate. ATP + Pyruvate <=> ADP + Phosphoenolpyruvate (R00200, EC 2.7.1.40). Catalysed by pyruvate kinase: pyk (CE140_20110), pyk (CE140_21820).

[Ornithine biosynthesis, glutamate => ornithine (module M00028, complete in this genome)]
1) L-Glutamate => N-Acetyl-L-glutamate. Acetyl-CoA + L-Glutamate <=> CoA + N-Acetyl-L-glutamate (R00259, EC 2.3.1.1). Catalysed by amino-acid N-acetyltransferase: argA (CE140_27130).
2) N-Acetyl-L-glutamate => N-Acetyl-L-glutamate 5-phosphate. ATP + N-Acetyl-L-glutamate <=> ADP + N-Acetyl-L-glutamate 5-phosphate (R02649, EC 2.7.2.8). Catalysed by acetylglutamate kinase: argB (CE140_27705).
3) N-Acetyl-L-glutamate 5-phosphate => N-Acetyl-L-glutamate 5-semialdehyde. Reaction R03443.
4) N-Acetyl-L-glutamate 5-semialdehyde => N-Acetylornithine. Reaction R02283.
5) N-Acetylornithine => L-Ornithine. N-Acetylornithine + H2O <=> Acetate + L-Ornithine (R00669, EC 3.5.1.16). Catalysed by acetylornithine deacetylase: argE (CE140_05365).

[Pentose phosphate pathway, non-oxidative phase, fructose-6P => ribose-5P (module M00007, complete in this genome)]
1) D-Fructose 6-phosphate + D-Glyceraldehyde 3-phosphate <=> D-Erythrose 4-phosphate + D-Xylulose 5-phosphate (R01067, EC 2.2.1.1). Catalysed by transketolase: tkt (CE140_26365).
2) D-Erythrose 4-phosphate + D-Fructose 6-phosphate <=> Sedoheptulose 7-phosphate + D-Glyceraldehyde 3-phosphate. Sedoheptulose 7-phosphate + D-Glyceraldehyde 3-phosphate <=> D-Erythrose 4-phosphate + D-Fructose 6-phosphate (R08575, EC 2.2.1.2). Catalysed by transaldolase: tal (CE140_10405).
3) Sedoheptulose 7-phosphate + D-Glyceraldehyde 3-phosphate <=> D-Ribose 5-phosphate + D-Xylulose 5-phosphate (R01641, EC 2.2.1.1). Catalysed by transketolase: tkt.
4) D-Xylulose 5-phosphate <=> D-Ribulose 5-phosphate. Reaction R01529.
5) D-Ribulose 5-phosphate <=> D-Ribose 5-phosphate. Reaction R01056.

[Phenylalanine biosynthesis, chorismate => phenylpyruvate => phenylalanine (module M00024, complete in this genome)]
1) Chorismate <=> Prephenate (R01715, EC 5.4.99.5). Catalysed by chorismate mutase: CE140_04380; chorismate mutase / prephenate dehydratase: pheA (CE140_11615).
2) Prephenate => Phenylpyruvate. Prephenate <=> Phenylpyruvate + H2O + CO2 (R01373, EC 4.2.1.51). Catalysed by chorismate mutase / prephenate dehydratase: pheA.
3) Phenylpyruvate => L-Phenylalanine. Reaction R00694.

[Citrate cycle, first carbon oxidation, oxaloacetate => 2-oxoglutarate (module M00010, complete in this genome)]
1) Oxaloacetate + Acetyl-CoA => Citrate. Citrate + CoA <=> Acetyl-CoA + H2O + Oxaloacetate (R00351, EC 2.3.3.1, 2.3.3.5). Catalysed by citrate synthase: gltA (CE140_20040); 2-methylcitrate synthase: CE140_19030.
2) Citrate => Isocitrate. Citrate <=> cis-Aconitate + H2O (R01325, EC 4.2.1.3). Catalysed by aconitate hydratase 2 / 2-methylisocitrate dehydratase: acnB (CE140_03220); aconitate hydratase A / 2-methylisocitrate dehydratase: acnA (CE140_10625). Then: Isocitrate <=> cis-Aconitate + H2O (R01900, EC 4.2.1.3). Catalysed by aconitate hydratase 2 / 2-methylisocitrate dehydratase: acnB; aconitate hydratase A / 2-methylisocitrate dehydratase: acnA. Alternatively: Citrate <=> Isocitrate (R01324, EC 4.2.1.3). Catalysed by aconitate hydratase 2 / 2-methylisocitrate dehydratase: acnB; aconitate hydratase A / 2-methylisocitrate dehydratase: acnA.
3) Isocitrate => 2-Oxoglutarate. Reaction R01899 then R00268 or R00267 or R00709.

[Threonine biosynthesis, aspartate => homoserine => threonine (module M00018, partly present)]
1) L-Aspartate => 4-Phospho-L-aspartate. Reaction R00480.
2) 4-Phospho-L-aspartate => L-Aspartate 4-semialdehyde. Reaction R02291 (asd), as in step 2 of module M00016.
3) L-Aspartate 4-semialdehyde => L-Homoserine. Reaction R01773 or R01775.
4) L-Homoserine => O-Phospho-L-homoserine. ATP + L-Homoserine <=> ADP + O-Phospho-L-homoserine (R01771, EC 2.7.1.39). Catalysed by phosphoserine / homoserine phosphotransferase: thrH (CE140_19070).
5) O-Phospho-L-homoserine => L-Threonine. O-Phospho-L-homoserine + H2O <=> L-Threonine + Orthophosphate (R01466, EC 4.2.3.1). Catalysed by threonine synthase: thrC (CE140_22950).

[Isoleucine biosynthesis, pyruvate => 2-oxobutanoate (module M00535, partly present)]
1) Pyruvate => (R)-2-Methylmalate. Reaction R07399.
2) (R)-2-Methylmalate => 2-Methylmaleate. (R)-2-Methylmalate <=> 2-Methylmaleate + H2O (R03896, EC 4.2.1.35). Catalysed by 3-isopropylmalate/(R)-2-methylmalate dehydratase large subunit: leuC (CE140_00395); 3-isopropylmalate/(R)-2-methylmalate dehydratase small subunit: leuD (CE140_00400).
3) 2-Methylmaleate => D-erythro-3-Methylmalate. 2-Methylmaleate + H2O <=> D-erythro-3-Methylmalate (R03898, EC 4.2.1.35). Catalysed by 3-isopropylmalate/(R)-2-methylmalate dehydratase large subunit: leuC; 3-isopropylmalate/(R)-2-methylmalate dehydratase small subunit: leuD.
4) D-erythro-3-Methylmalate => 2-Oxobutanoate. 2-Oxobutanoate + CO2 + NADH + H+ <=> D-erythro-3-Methylmalate + NAD+ (R00994, EC 1.1.1.85). Catalysed by 3-isopropylmalate dehydrogenase: leuB (CE140_00410).

[Further reactions]
* Pyruvate => (S)-2-Acetolactate. (S)-2-Acetolactate + CO2 <=> 2 Pyruvate (R00226, EC 2.2.1.6). Catalysed by acetolactate synthase I/II/III large subunit: ilvB (CE140_23535).
* 3-Methyl-2-oxobutanoic acid <=> L-Valine. L-Valine + 2-Oxoglutarate <=> 3-Methyl-2-oxobutanoic acid + L-Glutamate (R01214, EC 2.6.1.42). Catalysed by branched-chain amino acid aminotransferase: CE140_02040.
* 2-Oxobutanoate => (S)-2-Aceto-2-hydroxybutanoate. Pyruvate + 2-Oxobutanoate <=> (S)-2-Aceto-2-hydroxybutanoate + CO2 (R08648, EC 2.2.1.6). Catalysed by acetolactate synthase I/II/III large subunit: ilvB.
* (S)-3-Methyl-2-oxopentanoic acid <=> L-Isoleucine. L-Isoleucine + 2-Oxoglutarate <=> (S)-3-Methyl-2-oxopentanoic acid + L-Glutamate (R02199, EC 2.6.1.42). Catalysed by branched-chain amino acid aminotransferase: CE140_02040.
* O-Succinyl-L-homoserine => L-Cystathionine. O-Succinyl-L-homoserine + L-Cysteine <=> L-Cystathionine + Succinate (R03260, EC 2.5.1.48). Catalysed by cystathionine gamma-synthase: CE140_24675.
* L-Cystathionine => L-Homocysteine. L-Cystathionine + H2O <=> L-Homocysteine + Ammonia + Pyruvate (R01286, EC 4.4.1.13). Catalysed by cysteine-S-conjugate beta-lyase: metC (CE140_02790); cysteine-S-conjugate beta-lyase: CE140_05435.
* N-Acetyl-L-citrulline => L-Citrulline. N-Acetyl-L-citrulline + H2O <=> Acetate + L-Citrulline (R09107, EC 3.5.1.16). Catalysed by acetylornithine deacetylase: argE.
* N-(L-Arginino)succinate => L-Arginine + Fumarate. N-(L-Arginino)succinate <=> Fumarate + L-Arginine (R01086, EC 4.3.2.1). Catalysed by argininosuccinate lyase: argH (CE140_07750), argH (CE140_27435).
* Phosphoenolpyruvate + D-Erythrose 4-phosphate => 2-Dehydro-3-deoxy-D-arabino-heptonate 7-phosphate. Phosphoenolpyruvate + D-Erythrose 4-phosphate + H2O <=> 2-Dehydro-3-deoxy-D-arabino-heptonate 7-phosphate + Orthophosphate (R01826, EC 2.5.1.54). Catalysed by 3-deoxy-7-phosphoheptulonate synthase: CE140_08750, CE140_11240, CE140_11320.
* 3-Dehydroquinate => 3-Dehydroshikimate. 3-Dehydroquinate <=> 3-Dehydroshikimate + H2O (R03084, EC 4.2.1.10). Catalysed by 3-dehydroquinate dehydratase II: aroQ (CE140_16350), aroQ (CE140_24150).
* L-Cystathionine => L-Cysteine. L-Cystathionine + H2O <=> L-Cysteine + Ammonia + 2-Oxobutanoate (R01001, EC 4.4.1.1). Catalysed by cystathionine gamma-lyase / homocysteine desulfhydrase: CE140_19790.
* 1-(2-Carboxyphenylamino)-1-deoxy-D-ribulose 5-phosphate => Indoleglycerol phosphate. 1-(2-Carboxyphenylamino)-1-deoxy-D-ribulose 5-phosphate <=> Indoleglycerol phosphate + CO2 + H2O (R03508, EC 4.1.1.48). Catalysed by indole-3-glycerol phosphate synthase: trpC (CE140_25620).
* D-Fructose 1,6-bisphosphate <=> D-Glyceraldehyde 3-phosphate. D-Fructose 1,6-bisphosphate <=> Glycerone phosphate + D-Glyceraldehyde 3-phosphate (R01068, EC 4.1.2.13). Catalysed by fructose-bisphosphate aldolase, class II: fba (CE140_26340).
* O-Phospho-L-serine => L-Serine. O-Phospho-L-serine + H2O <=> L-Serine + Orthophosphate (R00582, EC 3.1.3.3). Catalysed by phosphoserine phosphatase: serB (CE140_16950); phosphoserine / homoserine phosphotransferase: thrH.
* L-Arogenate => L-Phenylalanine. L-Arogenate <=> L-Phenylalanine + H2O + CO2 (R00691, EC 4.2.1.51). Catalysed by chorismate mutase / prephenate dehydratase: pheA.
* L-Serine => O-Acetyl-L-serine. L-Serine + Acetyl-CoA <=> O-Acetyl-L-serine + CoA (R00586, EC 2.3.1.30). Catalysed by serine O-acetyltransferase: cysE (CE140_14770).
* 5-Phospho-alpha-D-ribose 1-diphosphate => 1-(5-Phospho-D-ribosyl)-ATP. 1-(5-Phospho-D-ribosyl)-ATP + Diphosphate <=> ATP + 5-Phospho-alpha-D-ribose 1-diphosphate (R01071, EC 2.4.2.17). Catalysed by ATP phosphoribosyltransferase: CE140_15095.
* 1-(5-Phospho-D-ribosyl)-ATP => Phosphoribosyl-AMP. 1-(5-Phospho-D-ribosyl)-ATP + H2O <=> Phosphoribosyl-AMP + Diphosphate (R04035, EC 3.6.1.31). Catalysed by phosphoribosyl-ATP pyrophosphohydrolase: CE140_17640.
* N-(5'-Phospho-D-1'-ribulosylformimino)-5-amino-1-(5''-phospho-D-ribosyl)-4-imidazolecarboxamide => D-erythro-1-(Imidazol-4-yl)glycerol 3-phosphate. N-(5'-Phospho-D-1'-ribulosylformimino)-5-amino-1-(5''-phospho-D-ribosyl)-4-imidazolecarboxamide + L-Glutamine <=> D-erythro-1-(Imidazol-4-yl)glycerol 3-phosphate + 1-(5'-Phosphoribosyl)-5-amino-4-imidazolecarboxamide + L-Glutamate (R04558, EC 4.3.2.10). Catalysed by imidazole glycerol-phosphate synthase subunit HisH: hisH (CE140_11520), hisH (CE140_17930).
* Pyruvate => Oxaloacetate. ATP + Pyruvate + HCO3- <=> ADP + Orthophosphate + Oxaloacetate (R00344, EC 6.4.1.1). Catalysed by pyruvate carboxylase subunit B: oadA (CE140_28165).
* 3-Methyl-2-oxobutanoic acid => alpha-Isopropylmalate. alpha-Isopropylmalate + CoA <=> Acetyl-CoA + 3-Methyl-2-oxobutanoic acid + H2O (R01213, EC 2.3.3.13). Catalysed by 2-isopropylmalate synthase: leuA (CE140_14665).
* alpha-Isopropylmalate => (2R,3S)-3-Isopropylmalate. (2R,3S)-3-Isopropylmalate <=> alpha-Isopropylmalate (R10170, EC 4.2.1.33). Catalysed by 3-isopropylmalate/(R)-2-methylmalate dehydratase large subunit: leuC; 3-isopropylmalate/(R)-2-methylmalate dehydratase small subunit: leuD.
* (2R,3S)-3-Isopropylmalate => 4-Methyl-2-oxopentanoate. (2R,3S)-3-Isopropylmalate + NAD+ <=> 4-Methyl-2-oxopentanoate + CO2 + NADH + H+ (R10052, EC 1.1.1.85). Catalysed by 3-isopropylmalate dehydrogenase: leuB.
* L-Glutamate => L-Glutamine. ATP + L-Glutamate + Ammonia <=> ADP + Orthophosphate + L-Glutamine (R00253, EC 6.3.1.2). Catalysed by glutamine synthetase: CE140_09715, CE140_12570, CE140_27060, CE140_27070.
* Glycine <=> L-Serine. 5,10-Methylenetetrahydrofolate + Glycine + H2O <=> Tetrahydrofolate + L-Serine (R00945, EC 2.1.2.1). Catalysed by glycine hydroxymethyltransferase: glyA (CE140_22955), glyA (CE140_24005), glyA (CE140_26095).
* L-Histidinol => L-Histidine. L-Histidinol + 2 NAD+ + H2O <=> L-Histidine + 2 NADH + 2 H+ (R01158, EC 1.1.1.23). Catalysed by histidinol dehydrogenase: hisD (CE140_15090).
* L-Leucine <=> 4-Methyl-2-oxopentanoate. L-Leucine + 2-Oxoglutarate <=> 4-Methyl-2-oxopentanoate + L-Glutamate (R01090, EC 2.6.1.42). Catalysed by branched-chain amino acid aminotransferase: CE140_02040.

[Modules complete in this genome]
* Valine/isoleucine biosynthesis, pyruvate => valine / 2-oxobutanoate => isoleucine (M00019)
* Cysteine biosynthesis, serine => cysteine (M00021)
* Shikimate pathway, phosphoenolpyruvate + erythrose-4P => chorismate (M00022)
* Tryptophan biosynthesis, chorismate => tryptophan (M00023)
* Phenylalanine biosynthesis, chorismate => phenylpyruvate => phenylalanine (M00024)
* Histidine biosynthesis, PRPP => histidine (M00026)
* Ornithine biosynthesis, glutamate => ornithine (M00028)
* Citrate cycle, first carbon oxidation, oxaloacetate => 2-oxoglutarate (M00010)
* Glycolysis, core module involving three-carbon compounds (M00002)
* Pentose phosphate pathway, non-oxidative phase, fructose-6P => ribose-5P (M00007)
* Lysine biosynthesis, succinyl-DAP pathway, aspartate => lysine (M00016)
* Isoleucine biosynthesis, threonine => 2-oxobutanoate => isoleucine (M00570)
* Leucine biosynthesis, 2-oxoisovalerate => 2-oxoisocaproate (M00432)
